Pentose and glucuronate interconversions in Staphylococcus aureus subsp. aureus (strain ED133)
Subsystem of Path2Models BMID000000142502, a genome-scale metabolic model of Staphylococcus aureus subsp. aureus (strain ED133). It holds 6 reactions and 5 genes.
The model assigns no subsystems; reactions are grouped by the KEGG pathway of their KEGG reaction, so a group may be only a fragment of its pathway. Arrows are two-way because the pipeline did not curate directions.

1. D-Ribulose-5-phosphate 3-epimerase, EC 5.1.3.1
   D-xylulose 5-phosphate(2-) ⇌ D-ribulose 5-phosphate(2-)  (intracellular)
   Genes: SAOV_1225

2. ATP:D-ribulose 5-phosphotransferase, EC 2.7.1.16, 2.7.1.47
   H(+) + D-ribulose 5-phosphate(2-) + ADP ⇌ ATP + D-Ribulose  (intracellular)
   Genes: SAOV_0587

3. D-Ribitol-5-phosphate:NAD+ 2-oxidoreductase, EC 1.1.1.137
   H(+) + NADH(2-) + D-ribulose 5-phosphate(2-) ⇌ D-ribitol 5-phosphate(2-) + NAD(+)  (intracellular)
   Genes: SAOV_0191 or SAOV_0195

4. D-Ribitol-5-phosphate:NADP+ 2-oxidoreductase, EC 1.1.1.137
   H(+) + D-ribulose 5-phosphate(2-) + NADPH ⇌ D-ribitol 5-phosphate(2-) + NADP(+)  (intracellular)
   Genes: SAOV_0191 or SAOV_0195

5. ATP:L-ribulose 5-phosphotransferase, EC 2.7.1.16
   H(+) + ADP + L-ribulose 5-phosphate(2-) ⇌ L-Ribulose + ATP  (intracellular)
   Genes: SAOV_0587

6. UTP:alpha-D-glucose-1-phosphate uridylyltransferase, EC 2.7.7.9
   H(+) + diphosphate(3-) + UDP-D-glucose(2-) ⇌ H(+) + UTP (3-) + alpha-D-glucose 1-phosphate(2-)  (intracellular)
   Genes: SAOV_2541c

Genes: SAOV_1225, SAOV_0587, SAOV_0191, SAOV_0195, SAOV_2541c